Organism: Bos taurus
Category: Metabolic

## Summary
A triglyceride (TG, triacylglycerol, TAG, or triacylglyceride) is an ester derived from glycerol and three fatty acids. Triglycerides are the main constituents of body fat in humans and other animals, as well as vegetable fat. They are also present in the blood to enable the bidirectional transference of adipose fat and blood glucose from the liver, and are a major component of human skin oils (Wikipedia). De novo biosynthesis of triglycerides is also known as the phosphatidic acid pathway, and it is mainly associated with the liver and adipose tissue. All membrane-localized enzymes are coloured dark green in the image. First, dihydroxyacetone phosphate (or glycerone phosphate) from glycolysis is used by the cytosolic enzyme glycerol-3-phosphate dehydrogenase [NAD(+)] to synthesize sn-glycerol 3-phosphate. Second, the mitochondrial outer membrane enzyme glycerol-3-phosphate acyltransferase esterifies an acyl-group to the sn-1 position of sn-glycerol 3-phosphate to form 1-acyl-sn-glycerol 3-phosphate (lysophosphatidic acid or LPA). The next three steps are localized to the endoplasmic reticulum membrane. The enzyme 1-acyl-sn-glycerol-3-phosphate acyltransferase converts LPA into phosphatidic acid (1,2-diacyl-sn-glycerol 3-phosphate) by esterifying an acyl-group to the sn-2 position of the glycerol backbone. Next, magnesium-dependent phosphatidate phosphatase catalyzes the conversion of phosphatidic acid into diacylglycerol. Last, the enzyme diacylglycerol O-acyltransferase synthesizes triacylglycerol from diacylglycerol and a fatty acyl-CoA.

## Reactions
1. NADH + Dihydroxyacetone phosphate + Hydrogen Ion => NAD + Glycerol 3-phosphate; catalyst: Glycerol-3-phosphate dehydrogenase [NAD(+)], cytoplasmic (GPD1)
2. Anteisopentacosanoyl-CoA + Glycerol 3-phosphate => Coenzyme A + LPA(a-25:0/0:0); catalyst: Dihydroxyacetone phosphate acyltransferase (GNPAT)
3. Transport: LPA(a-25:0/0:0) [Mitochondrial Outer Membrane] => LPA(a-25:0/0:0) [Endoplasmic Reticulum Membrane]
4. LPA(a-25:0/0:0) + Tridecanoyl-CoA => Coenzyme A + PA(a-25:0/13:0); catalyst: 1-acyl-sn-glycerol-3-phosphate acyltransferase alpha (AGPAT1)
5. PA(a-25:0/13:0) + Water => DG(a-25:0/13:0/0:0) + Phosphate; catalyst: Lipin 1 (LPIN1)
6. Anteisoheptadecanoyl-CoA + DG(a-25:0/13:0/0:0) => Coenzyme A + TG(a-25:0/13:0/a-17:0); catalyst: Diacylglycerol O-acyltransferase 1 (DGAT1)

## Linked pathways
Glycolysis via Dihydroxyacetone phosphate

## Proteins
Glycerol-3-phosphate dehydrogenase [NAD(+)], cytoplasmic (GPD1, Q5EA88); Dihydroxyacetone phosphate acyltransferase (GNPAT, A4IF87); Lipin 1 (LPIN1, E1BPE8); Diacylglycerol O-acyltransferase 1 (DGAT1, Q8MK44); 1-acyl-sn-glycerol-3-phosphate acyltransferase alpha (AGPAT1, Q95JH2)

## Metabolites
Anteisoheptadecanoyl-CoA; Anteisopentacosanoyl-CoA; Coenzyme A; DG(a-25:0/13:0/0:0); Dihydroxyacetone phosphate; Glycerol 3-phosphate; Hydrogen Ion; LPA(a-25:0/0:0); NAD; NADH; PA(a-25:0/13:0); Phosphate; TG(a-25:0/13:0/a-17:0); Tridecanoyl-CoA; Water

Pathway: De Novo Triacylglycerol Biosynthesis TG(a-25:0/13:0/a-17:0) (SMP0110697, PW111740)